One subsystem of Brevundimonas-naejangsanensis (paromita98/RECONSTRUCTION-OF-GENOME-SCALE-METABOLIC-MODEL), a genome-scale metabolic model of Brevundimonas naejangsanensis: 14 reactions and 7 genes.

1. carbonate hydro-lyase (carbon-dioxide-forming), EC 4.2.1.1
   H+ + H2CO3 ⇌ H2O + CO2  (cytosol)
   Genes: NZ_CP032707_1_2889975_2888692 and NZ_CP032707_1_2895007_2894015 and NZ_CP032707_1_2900557_2899391

2. (S)-malate:NAD+ oxidoreductase (decarboxylating), EC 1.1.1.38
   NAD + L-Malate → CO2 + Pyruvate + NADH  (cytosol)

3. ATP:pyruvate,phosphate phosphotransferase, EC 2.7.9.1
   Phosphate + Pyruvate + ATP → PPi + 2 H+ + AMP + Phosphoenolpyruvate  (cytosol)
   Genes: NZ_CP032707_1_402463_399854

4. phosphate:oxaloacetate carboxy-lyase (adding phosphate;phosphoenolpyruvate-forming), EC 4.1.1.31
   H2O + CO2 + Phosphoenolpyruvate → Phosphate + H+ + Oxaloacetate  (cytosol)
   Genes: NZ_CP032707_1_1219107_1216435

5. oxaloacetate carboxy-lyase (pyruvate-forming), EC 1.1.1.38
   H+ + Oxaloacetate → CO2 + Pyruvate  (cytosol)

6. L-Alanine:2-oxoglutarate aminotransferase, EC 2.6.1.2
   2-Oxoglutarate + L-Alanine ⇌ Pyruvate + L-Glutamate  (cytosol)

7. L-Aspartate:2-oxoglutarate aminotransferase, EC 2.6.1.1
   2-Oxoglutarate + L-Aspartate ⇌ Oxaloacetate + L-Glutamate  (cytosol)
   Genes: NZ_CP032707_1_2413705_2412515

8. L-Phenylalanine:2-oxoglutarate aminotransferase, EC 2.6.1.1, 2.6.1.57, 2.6.1.27
   2-Oxoglutarate + L-Phenylalanine ⇌ L-Glutamate + Phenylpyruvate  (cytosol)
   Genes: NZ_CP032707_1_2413705_2412515

9. L-Tyrosine:2-oxoglutarate aminotransferase, EC 2.6.1.1
   2-Oxoglutarate + L-Tyrosine ⇌ L-Glutamate + p-hydroxyphenylpyruvate  (cytosol)
   Genes: NZ_CP032707_1_2413705_2412515

10. L-Cysteine:2-oxoglutarate aminotransferase, EC 2.6.1.1
   2-Oxoglutarate + L-Cysteine ⇌ L-Glutamate + Mercaptopyruvate  (cytosol)
   Genes: NZ_CP032707_1_2413705_2412515

11. L-Cysteate:2-oxoglutarate aminotransferase, EC 2.6.1.1
   2-Oxoglutarate + L-Cysteate ⇌ L-Glutamate + 3-Sulfopyruvate  (cytosol)
   Genes: NZ_CP032707_1_2413705_2412515

12. 3-Sulfino-L-alanine:2-oxoglutarate aminotransferase, EC 2.6.1.1
   2-Oxoglutarate + 3-Sulfinoalanine ⇌ L-Glutamate + 3-Sulfinopyruvate  (cytosol)
   Genes: NZ_CP032707_1_2413705_2412515

13. L-erythro-4-Hydroxyglutamate:2-oxoglutarate aminotransferase, EC 2.6.1.1
   2-Oxoglutarate + (2S,4R)-2-amino-4-hydroxypentanedioate ⇌ L-Glutamate + (2R)-2-hydroxy-4-oxopentanedioate  (cytosol)
   Genes: NZ_CP032707_1_2413705_2412515

14. (S)-malate:NAD+ oxidoreductase, EC 1.1.1.37
   NAD + L-Malate ⇌ H+ + NADH + Oxaloacetate  (cytosol)
   Genes: NZ_CP032707_1_1046456_1045521

Genes: NZ_CP032707_1_2889975_2888692, NZ_CP032707_1_2895007_2894015, NZ_CP032707_1_2900557_2899391, NZ_CP032707_1_402463_399854, NZ_CP032707_1_1046456_1045521, NZ_CP032707_1_1219107_1216435, NZ_CP032707_1_2413705_2412515

Subsystem: C4 photosynthetic carbon assimilation cycle, NAD-ME type